Path2Models BMID000000140218: Biosynthesis of ansamycins
Organism: Pseudomonas stutzeri (strain ATCC 17588 / DSM 5190 / CCUG 11256 / JCM 5965 / LMG 11199 / NCIMB 11358 / Stanier 221)
1 reaction and 1 gene.
The model assigns no subsystems; reactions are grouped by the KEGG pathway of their KEGG reaction, so a group may be only a fragment of its pathway. Arrows are two-way because the pipeline did not curate directions.

reaction | equation | compartment | EC | gene rule | PMID
MNXR60191_i: sedoheptulose-7-phosphate:D-glyceraldehyde-3-phosphate glycolaldehydetransferase | sedoheptulose 7-phosphate(2-) + 1-deoxy-1-imino-D-erythrose 4-phosphate <-> 3-amino-3-deoxy-D-fructose 6-phosphate + D-ribose 5-phosphate | intracellular | 2.2.1.-, 2.2.1.1 | PSTAB_3882 | -